One subsystem of Gut microbiome atlas model msp_1007, a genome-scale metabolic model of [Coprobacillus] sp. CAG:698 (metagenomic species pangenome msp_1007): 4 reactions.
The model file names no subsystems; reactions are grouped by the subsystem or pathway that their identifiers have in BiGG, VMH, KEGG or MetaCyc, so a group may be only a fragment of its pathway.

- NADH + 2 H+ + Hydroxylamine => H2O + NAD + NH3 in the cytosol. Ammonia:(acceptor) oxidoreductase (EC 1.7.1.10, 1.7.99.1), no gene assigned.
- 2 H2O + R-CN <=> NH3 + Carboxylic acid in the cytosol. Nitrile aminohydrolase (EC 3.5.5.1, 3.5.5.2, 3.5.5.5, 3.5.5.7), no gene assigned.
- ADP + Carbamoylphosphate => ATP + H+ + Carbamate in the cytosol. ATP:carbamate phosphotransferase (EC 2.7.2.2), no gene assigned.
- 2 H2O + NH3 + 6 Cytochrome c3+ => 8 H+ + Nitrite + 6 Cytochrome c2+ in the cytosol. ammonia:ferricytochrome-c oxidoreductase (EC 1.7.2.2), no gene assigned.

Subsystem: Nitrogen metabolism